cobalamin salvage (eukaryotic) in Nostoc punctiforme
Subsystem of Nostoc-punctiforme (paromita98/RECONSTRUCTION-OF-GENOME-SCALE-METABOLIC-MODEL), a genome-scale metabolic model of Nostoc punctiforme. It holds 4 reactions.

1. ATP:cob(I)yrinic acid-a,c-diamide Cobeta-adenosyltransferase, EC 2.5.1.17
   ATP + Cob(I)yrinate diamide ⇌ Triphosphate + Adenosyl cobyrinate diamide  (cytosol)

2. ATP:cobinamide Cobeta-adenosyltransferase, EC 2.5.1.17
   ATP + Cobinamide ⇌ Triphosphate + Adenosyl cobinamide  (cytosol)

3. ATP:cob(I)alamin Co-beta-adenosyltransferase, EC 2.5.1.17
   ATP + Cbl ⇌ Triphosphate + Calomide  (cytosol)

4. cob(I)alamin adenosyltransferase, EC 2.5.1.17
   H2O + ATP + Cbl → PPi + Phosphate + H+ + Calomide  (cytosol)